One subsystem of AGORA2 Enterococcus faecalis UAA702, a genome-scale metabolic model of Enterococcus faecalis UAA702, version 2.01: 16 reactions and 12 genes.

- cytosine + H2O + H+ => Ammonium + uracil in the cytosol. Cytosine Deaminase (EC 3.5.4.1), encoded by UK1_RS05555 or UK1_RS05510 or UK1_RS08860 or UK1_RS08855.
- phosphate + Uridine <=> alpha-D-Ribose 1-phosphate + uracil in the cytosol. Pyrimidine-Nucleoside Phosphorylase (Uracil) (EC 2.4.2.2, 2.4.2.3), encoded by UK1_RS04660.
- cytosine + alpha-D-Ribose 1-phosphate <=> Cytidine + phosphate in the cytosol. pyrimidine nucleoside phosphorylase cytosine (EC 2.4.2.2), encoded by UK1_RS04660.
- Cytidine + H2O + H+ => Ammonium + Uridine in the cytosol. Cytidine Deaminase (EC 3.5.4.5), encoded by UK1_RS04670.
- dCMP + H2O + H+ <=> dUMP + Ammonium in the cytosol. DCMP Deaminase (EC 3.5.4.12), encoded by UK1_RS15065.
- dUMP + H2O => Deoxyuridine + phosphate in the cytosol. 5-Nucleotidase (dUMP) (EC 3.1.3.5, 3.1.3.89), encoded by UK1_RS04345.
- (S)-dihydroorotate + NAD+ => H+ + NADH + Orotate in the cytosol. NAD dependent dihydoorotic acid dehydrogenase, encoded by 1158640.3.1533_11.peg or 1158640.3.1534_10.peg.
- 5,6-dihydrouracil + H2O => N-carbamoyl-beta-alaninate + H+ in the cytosol. Dihydropyrimidinase (5, 6-Dihydrouracil) (EC 3.5.2.2), encoded by UK1_RS15505.
- 5,6-dihydrothymine + H2O => 3-Ureidoisobutyrate + H+ in the cytosol. Dihydropyrimidinase (Dihydrothymine) (EC 3.5.2.2), encoded by UK1_RS15505.
- dUTP + H2O => dUMP + H+ + Diphosphate in the cytosol. DUTP Diphosphatase (EC 3.6.1.-, 3.6.1.23, 3.6.1.9), encoded by UK1_RS04255.
- 5-Methylcytosine + H2O + H+ => Ammonium + Thymine in the cytosol. 5-Methylcytosine aminohydrolase (EC 3.5.4.1), encoded by UK1_RS08855 or UK1_RS08860 or UK1_RS05510 or UK1_RS05555.
- H2O + UMP => phosphate + Uridine in the cytosol. 5-Nucleotidase (UMP) (EC 3.1.3.5), encoded by UK1_RS04345.
- dCMP + H2O => Deoxycytidine + phosphate in the cytosol. 5-Nucleotidase (dCMP) (EC 3.1.3.5, 3.1.3.89), encoded by UK1_RS04345.
- Deoxycytidine + H2O + H+ => Deoxyuridine + Ammonium in the cytosol. Deoxycytidine Deaminase (EC 3.5.4.5), encoded by UK1_RS04670.
- CMP + H2O => Cytidine + phosphate in the cytosol. 5-Nucleotidase (CMP) (EC 3.1.3.5, 3.1.3.91), encoded by UK1_RS04345.
- dTMP + H2O => phosphate + Thymidine in the cytosol. 5-Nucleotidase (dTMP) (EC 3.1.3.35, 3.1.3.5, 3.1.3.89), encoded by UK1_RS04345.

Subsystem: Pyrimidine catabolism